One subsystem of Oleispira_sp_MAG_03_testmultiplegenomes (TheMEMOLab/SalmonMicrobialGenomeAtlas_SMGA), a genome-scale metabolic model of an organism or community that the file does not name: 3 reactions and 3 genes.
The model file names no subsystems; reactions are grouped by the subsystem or pathway that their identifiers have in BiGG, VMH, KEGG or MetaCyc, so a group may be only a fragment of its pathway.

1. S adenosyl L methionine uroporphyrinogen III C methyltransferase, EC 2.1.1.107
   S-Adenosyl-L-methionine + Uroporphyrinogen III <=> H+ + S-Adenosyl-L-homocysteine + pre1  (cytosol)
   Genes: Oleispira_sp._MAG_03__testmultiplegenomes.RAST.CDS.3026 or Oleispira_sp._MAG_03__testmultiplegenomes.RAST.CDS.2789

2. S adenosyl L methionine precorrin 1 C methyltransferase, EC 2.1.1.107
   S-Adenosyl-L-methionine + pre1 <=> S-Adenosyl-L-homocysteine + Dihydrosirohydrochlorin  (cytosol)
   Genes: Oleispira_sp._MAG_03__testmultiplegenomes.RAST.CDS.3026 or Oleispira_sp._MAG_03__testmultiplegenomes.RAST.CDS.2789

3. R_rxn41287, EC 1.13.11.79
   O2 + Reduced FMN <=> H+ + D-Erythrose 4-phosphate + 5,6-Dimethylbenzimidazole + dialurate  (cytosol)
   Genes: Oleispira_sp._MAG_03__testmultiplegenomes.RAST.CDS.1502 or Oleispira_sp._MAG_03__testmultiplegenomes.RAST.CDS.1502

Genes: Oleispira_sp._MAG_03__testmultiplegenomes.RAST.CDS.3026, Oleispira_sp._MAG_03__testmultiplegenomes.RAST.CDS.2789, Oleispira_sp._MAG_03__testmultiplegenomes.RAST.CDS.1502

Subsystem: adenosylcobalamin biosynthesis II (aerobic)